esiliculosus (AuReMe/aureme_docker): superpathway of seleno-compound metabolism
Organism: an organism or community that the file does not name
4 reactions and 7 genes.
The model file names no subsystems; reactions are grouped by the subsystem or pathway that their identifiers have in BiGG, VMH, KEGG or MetaCyc, so a group may be only a fragment of its pathway.

1. Selenocystathionine L-homocysteine-lyase (deaminating) (RXN-12729)
   L-selenocystathionine + H2O -> pyruvate + seleno-L-homocysteine + ammonium  (cytosol)
   Genes: Ec-00_002820 or Ec-05_006760

2. RXN-12730
   seleno-L-homocysteine + N5-methyl--tetrahydropteroyl tri-L-glutamate -> seleno-L-methionine + tetrahydropteroyl tri-L-glutamate  (cytosol)
   Genes: Ec-28_003190

3. ATP:sulfate adenylyltransferase (RXN-12720)
   selenate + 2 H+ + ATP -> diphosphate + adenosine 5'-phosphoselenate  (cytosol)
   Genes: Ec-12_000240

4. O3-Acetyl-L-serine acetate-lyase (adding hydrogen sulfide) (RXN-12726)
   O-acetyl-L-serine + hydrogen selenide -> L-selenocysteine + H+ + acetate  (cytosol)
   Genes: Ec-00_008830 or Ec-01_012080 or Ec-01_011260